553174.6 (emmamglass/ProbioticsAndWomensHealth), a genome-scale metabolic model of Prevotella melaninogenica ATCC 25845: subsystems with one or two reactions
The model file names no subsystems; reactions are grouped by the subsystem or pathway that their identifiers have in BiGG, VMH, KEGG or MetaCyc, so a group may be only a fragment of its pathway.
Identifiers like iva:Isova_2221 are KEGG genes, often of other species, which seem to stand in for this genome's matching genes.

molybdenum cofactor biosynthesis
1. Adenylyl-Molybdopterin:Molybdate Molybdate Transferase (Amp-Forming), EC 2.10.1.1
   Molybdate + 5'-O-{[({[(5aR,8R,9aR)-2-amino-4-oxo-6-sulfanyl-7-sulfido-3,5,5a,8,9a,10-hexahydro-4H-pyrano[3,2-g]pteridin-8-yl]methoxy}phosphinato)oxy]phosphinato}adenosine + H+ ⇌ Mo-molybdopterin + AMP + H2O  (cytosol)
   Genes: iva:Isova_2221 or aai:AARI_04680

Glycosphingolipid biosynthesis - ganglio series
1. N-Acetyl-D-galactosaminyl-(N-acetylneuraminyl)-D-galactosyl-D- glucosylceramide N-acetylhexosaminohydrolase, EC 3.2.1.52
   GM2 + H2O ⇌ N-Acetyl-beta-D-galactosamine + GM3  (cytosol)
   Genes: pmz:HMPREF0659_A5457 or pmz:HMPREF0659_A7194 or aswu:HUW51_05890 or alq:C7Y71_007030 or stv:V470_10735 or gdj:Gdia_1396 or pmz:HMPREF0659_A6443 or srq:SR187_6835

Clavulanic acid biosynthesis
1. clavulanate:NADP+ oxidoreductase
   Clavulanate-9-aldehyde + NADPH + H+ ⇌ Clavulanate + NADP  (cytosol)
   Genes: sclf:BB341_07840

Phenylpropanoid biosynthesis
1. S-Adenosyl-L-Methionine:Caffeoyl-Coa 3-O-Methyltransferase, EC 2.1.1.104
   5-Hydroxyferuloyl-CoA + S-Adenosyl-L-methionine ⇌ Sinapoyl-CoA + S-Adenosyl-homocysteine + H+  (cytosol)
   Genes: pmz:HMPREF0659_A6336
2. Beta-D-Glucosyl-2-Coumarinate Glucohydrolase, EC 3.2.1.21
   beta-D-Glucosyl-2-coumarinate + H2O ⇌ 2-Coumarinate + beta-D-Glucose  (cytosol)
   Genes: boa:Bovatus_01321 or pmz:HMPREF0659_A6561

Styrene degradation
1. Acrylamidase, EC 3.5.1.4
   Acrylamide + H2O → Acrylate + NH3  (cytosol)
   Genes: lagg:B0E33_10030
2. rxn03704, EC 1.13.11.2
   3-Vinylcatechol + O2 → 2-Hydroxy-6-oxoocta-2,4,7-trienoate + H+  (cytosol)
   Genes: sdj:NCTC13534_00262

Tryptophan metabolism
1. Indole Acetamide Hydrolase, EC 3.5.1.4
   Indole-3-acetamide + H2O → Indoleacetate + NH3  (cytosol)
   Genes: lagg:B0E33_10030

Aminobenzoate degradation
1. Acylamide aminohydrolase, EC 3.5.1.4
   Benzamide + H2O → Benzoate + NH3  (cytosol)
   Genes: lagg:B0E33_10030
2. vanillin:NAD oxidoreductase, EC 1.2.1.67
   Vanillin + H2O + NAD ⇌ Vanillate + NADH + 2 H+  (cytosol)
   Genes: pstg:E8M01_18255

Xylene degradation
1. 4-Methylcatechol:oxygen 2,3-oxidoreductase(decyclizing), EC 1.13.11.2
   4-Methylcatechol + O2 → 2-Hydroxy-5-methyl-cis,cis-muconic semialdehyde + H+  (cytosol)
   Genes: sdj:NCTC13534_00262
2. 3-Methylcatechol:oxygen 2,3-oxidoreductase(decyclizing), EC 1.13.11.2
   3-Methylcatechol + O2 → 2-Hydroxy-6-oxo-hept-2,4-dienoate + H+  (cytosol)
   Genes: sdj:NCTC13534_00262

Carbon fixation in photosynthetic organisms
1. Transketolase, Putative, EC 2.2.1.1
   D-fructose-6-phosphate + Glyceraldehyde3-phosphate ⇌ D-Xylulose5-phosphate + D-Erythrose4-phosphate  (cytosol)
   Genes: pmz:HMPREF0659_A6472
2. Sedoheptulose 1,7-Bisphosphate D-Glyceraldehyde-3-Phosphate-Lyase, EC 4.1.2.-, 4.1.2.13
   D-Erythrose4-phosphate + Glycerone-phosphate ⇌ Sedoheptulose 1,7-bisphosphate  (cytosol)
   Genes: pmz:HMPREF0659_A5379

Limonene and pinene degradation
1. Perillyl-alcohol:NAD+ oxidoreductase, EC 1.1.1.144
   Perillyl alcohol + NAD ⇌ Perillaldehyde + NADH + H+  (cytosol)
   Genes: ag:AAC25032

Arachidonic acid metabolism
1. Glutathione: 15-HPETE oxidoreductase, EC 1.11.1.9
   2 GSH + 15(S)-HPETE → Oxidized glutathione + 15(S)-HETE + H2O  (cytosol)
   Genes: pmz:HMPREF0659_A6901 or pmz:HMPREF0659_A5081 or pmz:HMPREF0659_A5940
2. Glutathione: 5-HPETE oxidoreductase, EC 1.11.1.9
   5(S)-HPETE + 2 GSH → 5-HETE + H2O + Oxidized glutathione  (cytosol)
   Genes: pmz:HMPREF0659_A6901 or pmz:HMPREF0659_A5081 or pmz:HMPREF0659_A5940

Fatty acid elongation
1. (3R)-3-Hydroxyacyl-CoA:NADP+ oxidoreductase, EC 1.1.1.330, 1.1.1.36
   (R)-3-Hydroxyacyl-CoA + NADP ⇌ 3-Oxoacyl-CoA + NADPH + H+  (cytosol)
   Genes: fli:Fleli_3186

nylon-6 oligomer degradation
1. N-(6-Aminohexanoyl)-6-aminohexanoate amidohydrolase, EC 3.5.1.46
   N-(6-Aminohexanoyl)-6-aminohexanoate + H2O ⇌ 2 Epsilcapramine  (cytosol)
   Genes: ag:BAA05087

superpathway of seleno-compound metabolism
1. O3-Acetyl-L-serine acetate-lyase (adding hydrogen sulfide), EC 2.5.1.47
   O-Acetyl-L-serine + Selenide ⇌ Selenocysteine + Acetate  (cytosol)
   Genes: pfla:Pflav_073950 or pmz:HMPREF0659_A6111

Lipoic acid metabolism
1. octanoyl-[acp]:protein N6-octanoyltransferase, EC 2.3.1.181
   Apoprotein + Octanoyl-ACP ⇌ Protein N6-(octanoyl)lysine + H+ + ACP  (cytosol)
   Genes: pgn:PGN_1131

Tyrosine metabolism
1. 3-Fumarylpyruvate Fumarylhydrolase, EC 3.7.1.-, 3.7.1.20, 3.7.1.5
   3-Fumarylpyruvate + H2O → Pyruvate + H+ + Fumarate  (cytosol)
   Genes: bfb:VU15_18020
2. 3,4-Dihydroxyphenylglycolaldehyde Reductase, EC 1.1.1.1
   3,4-Dihydroxymandelaldehyde + NADH + H+ ⇌ 3,4-Dihydroxyphenylethyleneglycol + NAD  (cytosol)
   Genes: efa:EF0111

beta-alanine biosynthesis II
1. Propionate--Coa Ligase, EC 6.2.1.1, 6.2.1.17
   ATP + CoA + Propionate → PPi + AMP + H+ + Propionyl-CoA  (cytosol)
   Genes: pmz:HMPREF0659_A6199 or rch:RUM_09930

Taurine and hypotaurine metabolism
1. Acetyl-Coa:Phosphate Acetyltransferase, EC 2.3.1.8
   Phosphate + Acetyl-CoA ⇌ Acetylphosphate + CoA  (cytosol)
   Genes: pmz:HMPREF0659_A6214
2. Acetate Kinase (Ec:2.7.2.1), EC 2.7.2.15
   ATP + Acetate ⇌ ADP + Acetylphosphate  (cytosol)
   Genes: pmz:HMPREF0659_A6215

Metabolism of xenobiotics by cytochrome P450
1. Trichloroethanol:NAD+ oxidoreductase, EC 1.1.1.1
   Chloral hydrate + NADH + H+ ⇌ Trichloroethanol + H2O + NAD  (cytosol)
   Genes: efa:EF0111

Chloroalkane and chloroalkene degradation
1. cis-3-Chloro-2-propene-1-ol:NAD+ oxidoreductase, EC 1.1.1.1
   cis-3-Chloro-2-propene-1-ol + NAD ⇌ cis-3-Chloroallyl aldehyde + NADH + H+  (cytosol)
   Genes: efa:EF0111
2. Reduced Ferredoxin:Acetylene Oxidoreductase (Atp-Hydrolysing), EC 1.18.6.1
   Ethyne + H2O + ATP + H+ + Reducedferredoxin ⇌ Ethylene + ADP + Phosphate + Oxidizedferredoxin  (cytosol)
   Genes: cki:Calkr_1798

Naphthalene degradation
1. Alcohol:Nad+ Oxidoreductase, EC 1.1.1.1
   (2-Naphthyl)methanol + NAD ⇌ 2-Naphthaldehyde + NADH + H+  (cytosol)
   Genes: efa:EF0111
2. 1-Hydroxymethylnaphthalene:Nad+ Oxidoreductase, EC 1.1.1.1
   1-Naphthalenemethanol + NAD ⇌ 1-Naphthaldehyde + NADH + H+  (cytosol)
   Genes: efa:EF0111

Retinol metabolism
1. Retinol Dehydrogenase, EC 1.1.1.1, 1.1.1.105
   Retinol + NAD ⇌ Retinal + NADH + H+  (cytosol)
   Genes: efa:EF0111

Fluorobenzoate degradation
1. 5-fluoromuconolactone lactonohydrolase, EC 3.1.1.45
   5-Fluoromuconolactone + H2O ⇌ F- + 2 H+ + Maleylacetate  (cytosol)
   Genes: thc:TCCBUS3UF1_17280
2. 4-fluoromuconolactone lactonohydrolase, EC 3.1.1.45
   4-Fluoromuconolactone + H2O ⇌ 2 H+ + F- + Maleylacetate  (cytosol)
   Genes: thc:TCCBUS3UF1_17280

D-Alanine metabolism
1. ALAR, EC 5.1.1.1
   L-Alanine ⇌ D-Alanine  (cytosol)
   Genes: aps:CFPG_122
2. ALAALAr, EC 6.3.2.4
   2 D-Alanine + ATP → ADP + Phosphate + H+ + Ala-Ala  (cytosol)
   Genes: pmz:HMPREF0659_A6205 or hhy:Halhy_2387

N-Glycan biosynthesis
1. Dolichyl-phosphate beta-glucosyltransferase, EC 2.4.1.117
   Dolichyl phosphate + UDP-glucose + H+ ⇌ Dolichyl beta-D-glucosyl phosphate + UDP  (cytosol)
   Genes: gbm:Gbem_1049
2. GDPmannose:dolichyl-phosphate O-beta-D-mannosyltransferase, EC 2.4.1.83
   H+ + GDP-mannose + Dolichyl phosphate ⇌ Dolichyl phosphate D-mannose + GDP  (cytosol)
   Genes: pmz:HMPREF0659_A6003

lactose degradation II
1. 3-Ketolactose Hydrolase, EC 3.2.1.23
   3-Ketolactose + H2O ⇌ 3-Keto-beta-D-galactose + beta-D-Glucose  (cytosol)
   Genes: pmz:HMPREF0659_A7262 or alus:STSP2_02529 or pmz:HMPREF0659_A7183 or pmz:HMPREF0659_A6062 or lrs:PX52LOC_03356 or pmz:HMPREF0659_A6982

enterobacterial common antigen biosynthesis
1. Udp-N-Acetyl-D-Glucosamine:Undecaprenyl-Phosphate N-Acetyl-D-Glucosamine Phosphotransferase, EC 2.7.8.33
   UDP-N-acetylglucosamine + Undecaprenylphosphate ⇌ Undecaprenyl diphospho N-acetyl-glucosamine + UMP  (cytosol)
   Genes: ffa:FFWV33_16615 or pmz:HMPREF0659_A6458 or gur:Gura_3046

pyruvate fermentation to acetate and lactate I
1. Pyruvate Dehydrogenase, EC 1.2.1.-, 1.2.1.M10, 1.2.4.1
   NAD + CoA + Pyruvate ⇌ NADH + CO2 + Acetyl-CoA  (cytosol)
   Genes: pmz:HMPREF0659_A6708

superpathway of cytosolic glycolysis (plants), pyruvate dehydrogenase and TCA cycle
1. 2-Oxoglutarate dehydrogenase complex, EC 1.2.1.M9, 1.2.4.2, 1.8.1.4
   NAD + CoA + 2-Oxoglutarate ⇌ NADH + CO2 + Succinyl-CoA  (cytosol)
   Genes: pmz:HMPREF0659_A6708

dTDP-3-acetamido-alpha-D-fucose biosynthesis
1. Dtdp-3-Amino-3,6-Dideoxy-Alpha-D-Galactopyranose:2-Oxoglutarate Aminotransferase, EC 2.6.1.90
   dTDP-3-amino-3,6-dideoxy-alpha-D-galactopyranose + 2-Oxoglutarate ⇌ TDP-3-keto-6-deoxy--alphaD-galactose + L-Glutamate  (cytosol)
   Genes: ag:AAS55722
2. Dtdp-4-Dehydro-6-Deoxy-Alpha-D-Glucopyranose:Dtdp-3-Dehydro-6-Deoxy-Alpha-D-Galactopyranose Isomerase, EC 5.3.2.3
   dTDP-4-oxo-6-deoxy-D-glucose ⇌ TDP-3-keto-6-deoxy--alphaD-galactose  (cytosol)
   Genes: ag:AAS55720

Biosynthesis of vancomycin group antibiotics
1. rxn04482
   (S)-4-Hydroxymandelate + FMN ⇌ FMNH2 + 4-Hydroxybenzoylformate  (cytosol)
   Genes: pmz:HMPREF0659_A6324

Ether lipid metabolism
1. R07385, EC 3.1.4.4
   Plasmenylethanolamine + H2O ⇌ Aminoethanol + 2-Acyl-1-(1-alkenyl)-sn-glycero-3-phosphate + H+  (cytosol)
   Genes: tam:Theam_0652

Kdo transfer to lipid IVA III (Chlamydia)
1. Cmp-3-Deoxy-D-Manno-Oct-2-Ulosonate:(Kdo)2-Lipid Iva 3-Deoxy-D-Manno-Oct-2-Ulosonate Transferase [(2->8) Glycosidic Bond-Forming], EC 2.4.99.14
   CMP-KDO + kdo2-lipid iva ⇌ Kdo3-lipid IVA + CMP + H+  (cytosol)
   Genes: pmz:HMPREF0659_A5277

Aminoacyl-tRNA biosynthesis
1. Glu-Trna(Gln):L-Glutamine Amido-Ligase(Adp-Forming), EC 6.3.5.7
   Glu-tRNA(Gln) + H2O + ATP + L-Glutamine ⇌ Gln-tRNA(Gln) + ADP + Phosphate + L-Glutamate + H+  (cytosol)
   Genes: era:ERE_19120
2. Asp-tRNA(Asn):L-glutamine amido-ligase (ADP-forming), EC 6.3.5.6
   Asn-tRNA(Asn) + ADP + Phosphate + L-Glutamate + 2 H+ ⇌ Asp-tRNA(Asn) + H2O + ATP + L-Glutamine  (cytosol)
   Genes: era:ERE_19120

Butirosin and neomycin biosynthesis
1. FMNH2:NAD+ oxidoreductase, EC 1.5.1.-, 1.5.1.29, 1.5.1.39
   NAD + FMNH2 ⇌ NADH + FMN + H+  (cytosol)
   Genes: pje:CRM71_14205 or mpi:Mpet_2012
2. FMN reductase, EC 1.5.1.-, 1.5.1.29, 1.5.1.38
   NADPH + FMN + H+ ⇌ NADP + FMNH2  (cytosol)
   Genes: pje:CRM71_14205 or mpi:Mpet_2012

Biosynthesis of ansamycins
1. 1-deoxy-1-imino-D-erythrose 4-phosphate synthase, EC 2.2.1.1
   Aminofructose 6-phosphate + ribose-5-phosphate ⇌ Iminoerythrose 4-phosphate + Sedoheptulose7-phosphate  (cytosol)
   Genes: pmz:HMPREF0659_A6472

Biosynthesis of unsaturated fatty acids
1. rxn07573, EC 1.1.1.-
   3-Oxostearoyl-CoA + NADPH + H+ ⇌ 3-Hydroxystearoyl-CoA + NADP  (cytosol)
   Genes: mba:Mbar_A2512 or pmz:HMPREF0659_A6739

superpathway of (Kdo)2-lipid A biosynthesis
1. D-Arabinose-5-Phosphate Aldose-Ketose-Isomerase, EC 5.3.1.13
   D-Ribulose5-phosphate ⇌ D-Arabinose5-phosphate  (cytosol)
   Genes: pmz:HMPREF0659_A5655

Pentose and glucuronate interconversions
1. L-ribulose-5-phosphate 4-epimerase, EC 5.1.3.4
   L-ribulose-5-phosphate ⇌ D-Xylulose5-phosphate  (cytosol)
   Genes: myr:MYRA21_3191
2. CTP:D-ribitol-5-phosphate cytidylyltransferase, EC 2.7.7.40
   Ribitol 5-phosphate + CTP ⇌ CDP-ribitol + PPi  (cytosol)
   Genes: pmz:HMPREF0659_A5242

Phosphonate and phosphinate metabolism
1. Phosphonoacetate phosphonohydrolase, EC 3.11.1.2
   Fosfonet + H2O → Phosphate + Acetate + H+  (cytosol)
   Genes: sphx:E5675_16840

Ascorbate and aldarate metabolism
1. L-Gulono-1,4-lactone lactonohydrolase, EC 3.1.1.17, 3.1.1.25
   L-Gulonolactone + H2O ⇌ Gulonate + H+  (cytosol)
   Genes: add:HUW48_06260

Caprolactam degradation
1. epsilon-Caprolactone lactonohydrolase, EC 3.1.1.-, 3.1.1.17
   2-Oxepanone + H2O → 6-Hydroxyhexanoate + H+  (cytosol)
   Genes: add:HUW48_06260

C5-Branched dibasic acid metabolism
1. Itaconate--CoA ligase (ADP-forming), EC 6.2.1.5
   Itaconate + ATP + CoA ⇌ Itaconyl-CoA + ADP + Phosphate  (cytosol)
   Genes: pmz:HMPREF0659_A5761 or pmz:HMPREF0659_A5760

Rapoport-Luebering glycolytic shunt
1. Mipp1, EC 3.1.3.80
   DPG + H2O ⇌ Phosphate + 2-Phospho-D-glycerate  (cytosol)
   Genes: fpp:FPB0191_00112

cyanate degradation
1. Carbonic acid hydro-lyase, EC 4.2.1.1
   H+ + H2CO3 ⇌ H2O + CO2  (cytosol)
   Genes: pmz:HMPREF0659_A6619

Valine, leucine and isoleucine biosynthesis
1. 2-Isopropylmalate Synthase, EC 2.3.3.13, 4.1.3.12
   H2O + Acetyl-CoA + 3-Methyl-2-oxobutanoate → 2-Isopropylmalate + CoA + H+  (cytosol)
   Genes: acel:acsn021_37080
2. Pyruvate:2-Oxobutanoate Acetaldehydetransferase (Decarboxylating), EC 2.2.1.6
   Pyruvate + H+ + 2-Oxobutyrate ⇌ CO2 + 2-Aceto-2-hydroxybutanoate  (cytosol)

nitrogen fixation II (flavodoxin)
1. Reduced Flavodoxin:Dinitrogen Oxidoreductase (Atp-Hydrolysing), EC 1.19.6.1
   6 Reduced-flavodoxins + H2O + ATP + 7 H+ + N2 ⇌ 6 Oxidized-flavodoxins + ADP + Phosphate + 2 NH3  (cytosol)

L-methionine biosynthesis IV (archaea)
1. rxn41427_c, EC 2.8.1.m
   2 Reduced-ferredoxins + 3 H+ + H2S + L-Aspartate4-semialdehyde ⇌ 2 Oxidized-ferredoxins + H2O + Homocysteine  (cytosol)

iron reduction and absorption
1. RXN-9458.ce
   2 Fe2+ [extracellular] ⇌ 2 Fe2+ [cytosol]

nitrite-dependent anaerobic methane oxidation
1. R09996
   2 NO ⇌ O2 + N2  (cytosol)

L-lysine biosynthesis I
1. L-Aspartate-4-Semialdehyde Hydro-Lyase (Adding Pyruvate And Cyclizing), EC 4.2.1.52
   Pyruvate + L-Aspartate4-semialdehyde → Dihydrodipicolinate + 2 H2O + H+  (cytosol)

assimilatory sulfate reduction II
1. SULFITE-REDUCTASE-FERREDOXIN-RXN, EC 1.8.7.1
   3 H2O + H2S + 6 Oxidized-ferredoxins ⇌ 6 H+ + Sulfite + 6 Reduced-ferredoxins  (cytosol)